AGORA2 Streptococcus agalactiae str Gottschalk 13227: Beta-alanine metabolism
Organism: Streptococcus agalactiae str Gottschalk 13227
7 reactions and 11 genes.

1. Aminobutyraldehyde Dehydrogenase, EC 1.2.1.-, 1.2.1.19, 1.2.1.3
   4-Aminobutanal + H2O + NAD+ -> 4-Aminobutanoate + 2 H+ + NADH  (cytosol)
   Genes: WP_000323650.1 or (WP_000542448.1 or SAG0210_RS119600)
   Rhea 19108; KEGG R02549; MetaNetX MNXR95191

2. 4-Aminobutyraldehyde:nad[c]+ oxidoreductase, EC 1.2.1.3
   4-Aminobutanal + H2O + NADP+ <-> 4-Aminobutanoate + 2 H+ + NADPH  (cytosol)
   Genes: WP_000323650.1
   MetaNetX MNXR14923

3. beta-Alanyl-CoA cmmonia-lyase
   beta-Alanyl-CoA <-> H+ + Ammonium + acryloyl-CoA(4-)  (cytosol)
   Genes: WP_000164582.1 or SAG0210_RS114835

4. beta-Alanyl-N(pai)-methyl-L-histidine hydrolase
   Anserine + H2O <-> 3-Methylhistidine + beta-alanine  (cytosol)
   Genes: SAG0210_RS118010

5. N-(D-1-carboxyethyl)-beta-alanine:NAD+ oxidoreductase(beta-alanine-forming)
   beta-Alanopine + H2O + NAD+ <-> beta-alanine + H+ + NADH + Pyruvate  (cytosol)
   Genes: QOR44_RS06445 [WP_000166043.1] or SAG0210_RS114115 or WP_000358401.1

6. N-Acetyl-beta-alanine amidohydrolase
   H2O + N-Acetyl-beta-alanine <-> Acetate + beta-alanine  (cytosol)
   Genes: nagA [WP_000170470.1] or SAG0210_RS113950

7. Beta-Aminopropion Aldehyde:NAD+ Oxidoreductase
   beta-Aminopropion aldehyde + H2O + NAD+ -> beta-alanine + 2 H+ + NADH  (cytosol)
   Genes: WP_000323650.1
   MetaNetX MNXR95891